One subsystem of AGORA 1.03 Bacteroides dorei DSM 17855, a genome-scale metabolic model of Bacteroides dorei DSM 17855: 6 reactions and 6 genes.

1. N-acetylglutamate synthase, EC 2.3.1.1
   Acetyl-CoA + L-glutamate(1-) → N-acetyl-L-glutamate(2-) + CoA + H+  (cytosol)
   Genes: 483217.6.peg.1037

2. Acetylornithine deacetylase, reversible
   N(2)-acetyl-L-ornithine + H2O ⇌ acetate + Ornithine  (cytosol)
   Genes: 483217.6.peg.1776

3. ornithine carbamoyltransferase, EC 2.1.3.3
   Carbamoyl phosphate + Ornithine ⇌ L-citrulline + H+ + phosphate  (cytosol)
   Genes: 483217.6.peg.1073

4. N-acetyl-g-glutamyl-phosphate reductase, EC 1.2.1.38
   2-acetamido-5-oxopentanoate + NADP+ + phosphate ⇌ N-acetyl-L-gamma-glutamyl phosphate(3-) + H+ + NADPH  (cytosol)
   Genes: 483217.6.peg.1039

5. Arginase, EC 3.5.3.1
   L-argininium(1+) + H2O → Ornithine + Urea  (cytosol)
   Genes: 483217.6.peg.2469 or 483217.6.peg.3858

6. L-Glutamate 5-Semialdehyde Dehydratase (Spontaneous)
   L-Glutamate 5-semialdehyde → 1-Pyrroline-5-carboxylate + H2O + H+  (cytosol)

Genes: 483217.6.peg.1037, 483217.6.peg.1776, 483217.6.peg.1039, 483217.6.peg.2469, 483217.6.peg.3858, 483217.6.peg.1073

Subsystem: Urea cycle